85962.8 (emmamglass/Bacterial_Pathogens_GENRE_Database): Alanine, aspartate and glutamate metabolism
Organism: Helicobacter pylori 26695
15 reactions and 14 genes.
The model file names no subsystems; reactions are grouped by the subsystem or pathway that their identifiers have in BiGG, VMH, KEGG or MetaCyc, so a group may be only a fragment of its pathway.
Gene identifiers with a prefix, such as hpy:HP0056, appear to be sequence matches in KEGG and can belong to other species.

1. (S)-1-Pyrroline-5-Carboxylate:Nadp+ Oxidoreductase, EC 1.5.1.12
   2 H2O + NADP + 1-Pyrroline-5-carboxylate <=> NADPH + L-Glutamate + H+  (cytosol)
   Genes: hpy:HP0056

2. Glutamate Dehydrogenase 2, EC 1.4.1.3, 1.4.1.4
   H2O + NADP + L-Glutamate <=> NADPH + NH3 + 2-Oxoglutarate + H+  (cytosol)
   Genes: hpy:HP0380 or fpe:Ferpe_2010

3. 2-Oxoglutaramate amidohydrolase, EC 3.5.1.-, 3.5.1.111, 3.5.1.3
   2-Oxoglutaramate + H2O <=> NH3 + 2-Oxoglutarate  (cytosol)
   Genes: heo:C694_01560

4. 2-oxoglutarate-glutamate aminotransferase, EC 2.6.1.1
   2-Oxoglutarate + L-Aspartate <=> L-Glutamate + Oxaloacetate  (cytosol)
   Genes: hpy:HP0672

5. Glucosamine--Fructose-6-Phosphate Aminotransferase (Isomerizing), EC 2.6.1.16
   L-Glutamine + D-fructose-6-phosphate <=> L-Glutamate + D-Glucosamine phosphate  (cytosol)
   Genes: hpy:HP1532

6. 1-Pyrroline-5-Carboxylate Dehydrogenase, EC 1.5.1.12
   2 H2O + NAD + 1-Pyrroline-5-carboxylate <=> NADH + L-Glutamate + H+  (cytosol)
   Genes: hpy:HP0056

7. Glutamate-Ammonia Ligase, EC 6.3.1.2
   ATP + NH3 + L-Glutamate => ADP + Phosphate + L-Glutamine + H+  (cytosol)
   Genes: hpy:HP0512

8. GLUN, EC 3.5.1.2, 3.5.1.38, 6.3.5.4
   H2O + L-Glutamine => NH3 + L-Glutamate  (cytosol)
   Genes: hpy:HP1237 or hpy:HP0919 or haxi:HAALTHF_04080n

9. GOGAT, EC 1.4.1.13
   NADP + 2 L-Glutamate <=> NADPH + 2-Oxoglutarate + L-Glutamine + H+  (cytosol)
   Genes: fpe:Ferpe_2010

10. L-aspartate:L-glutamine amido-ligase (AMP-forming), EC 6.3.5.4
   H2O + ATP + L-Aspartate + L-Glutamine => PPi + AMP + L-Glutamate + 2 H+ + L-Asparagine  (cytosol)

11. ASNN, EC 3.5.1.1, 3.5.1.38
   L-Asparagine + H2O => NH3 + L-Aspartate  (cytosol)
   Genes: hpy:HP0723

12. L-Aspartate ammonia-lyase, EC 3.5.1.38, 4.3.1.1
   L-Aspartate <=> NH3 + Fumarate  (cytosol)
   Genes: hpy:HP0649

13. 2-Oxosuccinamate amidohydrolase, EC 3.5.1.-, 3.5.1.3
   2-Oxosuccinamate + H2O <=> NH3 + Oxaloacetate  (cytosol)
   Genes: heo:C694_01560

14. L-Alanine:NAD+ oxidoreductase (deaminating), EC 1.4.1.1
   H2O + NAD + L-Alanine <=> NADH + NH3 + Pyruvate + H+  (cytosol)
   Genes: hpy:HP1398

15. Alanine--Glyoxylate Aminotransferase, EC 2.6.1.44
   L-Alanine + Glyoxalate <=> Pyruvate + Glycine  (cytosol)
   Genes: pur:AOC03_11545

Genes: hpy:HP0380, fpe:Ferpe_2010, hpy:HP1237, hpy:HP0919, haxi:HAALTHF_04080n, hpy:HP1532, hpy:HP0056, hpy:HP0723, hpy:HP0649, hpy:HP0512, hpy:HP1398, pur:AOC03_11545, heo:C694_01560, hpy:HP0672